One subsystem of SRR9222072.asm1 (Gibbons-Lab/2021_microbiome_course_data), a genome-scale metabolic model of an organism or community that the file does not name: 3 reactions and 2 genes.
The model file names no subsystems; reactions are grouped by the subsystem or pathway that their identifiers have in BiGG, VMH, KEGG or MetaCyc, so a group may be only a fragment of its pathway.

- 3-Hydroxypropanal + H+ + NADH <-> 1,3-Propanediol + NAD+ in the cytosol. 1,3-propanediol dehydrogenase (EC 1.1.1.202), encoded by k79_121_67.
- Myo-Inositol + NAD+ -> 2-Inosose + H+ + NADH in the cytosol. Inositol 2-dehydrogenase (EC 1.1.1.18), no gene assigned.
- ATP + Phosphate + Pyruvate -> AMP + H+ + Phosphoenolpyruvate + Diphosphate in the cytosol. Pyruvate,phosphate dikinase. (EC 2.7.9.1), encoded by k79_83_73.

Subsystem: Central Metabolism